Linoleic acid metabolism in Marinomonas posidonica (strain CECT 7376 / NCIMB 14433 / IVIA-Po-181)
Subsystem of Path2Models BMID000000141365, a genome-scale metabolic model of Marinomonas posidonica (strain CECT 7376 / NCIMB 14433 / IVIA-Po-181). It holds 1 reaction and 1 gene.
The model assigns no subsystems; reactions are grouped by the KEGG pathway of their KEGG reaction, so a group may be only a fragment of its pathway. Arrows are two-way because the pipeline did not curate directions.

1. Phosphatidylcholine 2-acylhydrolase (MNXR48787_i), EC 3.1.1.4
   linoleate + 1-acylglycerophosphocholine <-> a 1,2-diacyl-sn-glycero-3-phosphocholine + H2O  (intracellular)
   Genes: Mar181_0942